A KEGG organism pathway
Organism: Agrobacterium tumefaciens Ach5 (Prokaryotes > Bacteria > Alphaproteobacteria > Agrobacterium)
Genes are placed on KEGG's reference pathway by orthology. The organism may not use every step.

Reaction sequence 1 (genes listed for only part of it)
1. GTP => 2,5-Diamino-6-(5-phospho-D-ribosylamino)pyrimidin-4(3H)-one. GTP + 4 H2O <=> Formate + 2,5-Diamino-6-(5-phospho-D-ribosylamino)pyrimidin-4(3H)-one + 2 Orthophosphate (R00425, EC 3.5.4.25). Catalysed by 3,4-dihydroxy 2-butanone 4-phosphate synthase / GTP cyclohydrolase II: ribA (Ach5_06720).
2. 2,5-Diamino-6-(5-phospho-D-ribosylamino)pyrimidin-4(3H)-one => 5-Amino-6-(5'-phosphoribosylamino)uracil. 2,5-Diamino-6-(5-phospho-D-ribosylamino)pyrimidin-4(3H)-one + H2O <=> 5-Amino-6-(5'-phosphoribosylamino)uracil + Ammonia (R03459, EC 3.5.4.26). Catalysed by diaminohydroxyphosphoribosylaminopyrimidine deaminase / 5-amino-6-(5-phosphoribosylamino)uracil reductase: ribD (Ach5_10820).
3. 5-Amino-6-(5'-phosphoribosylamino)uracil => 5-Amino-6-(5'-phospho-D-ribitylamino)uracil. 5-Amino-6-(5'-phospho-D-ribitylamino)uracil + NADP+ <=> 5-Amino-6-(5'-phosphoribosylamino)uracil + NADPH + H+ (R03458, EC 1.1.1.193). Catalysed by diaminohydroxyphosphoribosylaminopyrimidine deaminase / 5-amino-6-(5-phosphoribosylamino)uracil reductase: ribD.
4. 5-Amino-6-(5'-phospho-D-ribitylamino)uracil => 5-Amino-6-(1-D-ribitylamino)uracil. Reaction R07280. No gene is listed for this step.
5. New starting compound: D-Ribulose 5-phosphate => L-3,4-Dihydroxybutan-2-one 4-phosphate. D-Ribulose 5-phosphate <=> L-3,4-Dihydroxybutan-2-one 4-phosphate + Formate (R07281, EC 4.1.99.12). Catalysed by 3,4-dihydroxy 2-butanone 4-phosphate synthase / GTP cyclohydrolase II: ribA.
6. 5-Amino-6-(1-D-ribitylamino)uracil + L-3,4-Dihydroxybutan-2-one 4-phosphate => 6,7-Dimethyl-8-(D-ribityl)lumazine. 5-Amino-6-(1-D-ribitylamino)uracil + L-3,4-Dihydroxybutan-2-one 4-phosphate <=> 6,7-Dimethyl-8-(D-ribityl)lumazine + 2 H2O + Orthophosphate (R04457, EC 2.5.1.78). Catalysed by 6,7-dimethyl-8-ribityllumazine synthase: ribH (Ach5_10850).
7. 6,7-Dimethyl-8-(D-ribityl)lumazine => Riboflavin. 2 6,7-Dimethyl-8-(D-ribityl)lumazine <=> Riboflavin + 5-Amino-6-(1-D-ribitylamino)uracil (R00066, EC 2.5.1.9). Catalysed by riboflavin synthase: ribE (Ach5_10830).
8. Riboflavin => FMN. ATP + Riboflavin <=> ADP + FMN (R00549, EC 2.7.1.26). Catalysed by riboflavin kinase / FMN adenylyltransferase: ribF (Ach5_06070).
9. FMN => FAD. ATP + FMN <=> Diphosphate + FAD (R00161, EC 2.7.7.2). Catalysed by riboflavin kinase / FMN adenylyltransferase: ribF.

Further reactions
* FMN => Reduced FMN. Reduced FMN + NAD+ <=> FMN + NADH + H+ (R05705, EC 1.5.1.36). Catalysed by flavin-dependent trigonelline monooxygenase, reductase component: Ach5_36060.
* Reduced FMN => Dimethylbenzimidazole. Reduced FMN + Oxygen <=> Dimethylbenzimidazole + D-Erythrose 4-phosphate + H2O (R09083, EC 1.13.11.79). Catalysed by 5,6-dimethylbenzimidazole synthase: Ach5_15820.
* FMN => Reduced FMN. Reduced FMN + NADP+ <=> FMN + NADPH + H+ (R05706, EC 1.5.1.38). Catalysed by FMN reductase: Ach5_50980.
* FAD => FADH2. FADH2 + NAD+ <=> FAD + NADH + H+ (R09748, EC 1.5.1.36). Catalysed by flavin-dependent trigonelline monooxygenase, reductase component: Ach5_36060.
* Prenol => Dimethylallyl phosphate. Prenol + ATP <=> Dimethylallyl phosphate + ADP (R12897, EC 2.7.1.-). Catalysed by hydroxyethylthiazole kinase: thiM (Ach5_31390).

The pathway described above: Riboflavin metabolism - Agrobacterium tumefaciens Ach5
KEGG pathway atf00740
Class: Metabolism > Metabolism of cofactors and vitamins
